One subsystem of AGORA2 Enterococcus faecium UAA825, a genome-scale metabolic model of Enterococcus faecium UAA825, version 2.01: 11 reactions and 13 genes.

- L-arabinitol + NADP+ <=> L-arabinose + H+ + NADPH in the cytosol. L-arabinitol:NADP oxidoreductase (EC 1.1.1.21), encoded by SKM_RS10720.
- L-arabinose <=> L-Ribulose in the cytosol. L-arabinose isomerase (EC 5.3.1.4), encoded by SKM_RS09335.
- D-glucuronate <=> D-Fructuronate in the cytosol. glucuronate isomerase (D-glucuronate) (EC 5.3.1.12), encoded by SKM_RS10230.
- D-Mannonate + NAD+ <=> D-Fructuronate + H+ + NADH in the cytosol. Mannonate oxidoreductase (EC 1.1.1.57), encoded by SKM_RS12495.
- D-Galacturonate <=> D-Tagaturonate in the cytosol. glucuronate isomerase (D-galacturonate) (EC 5.3.1.12), encoded by SKM_RS10230.
- D-Altronate + NAD+ <=> H+ + NADH + D-Tagaturonate in the cytosol. tagaturonate reductase (EC 1.1.1.58), encoded by SKM_RS10240.
- D-Mannonate => 2-Dehydro-3-deoxy-D-gluconate + H2O in the cytosol. D-mannonate hydrolyase (EC 4.2.1.8), encoded by SKM_RS12745 or SKM_RS12490.
- 2-Dehydro-3-deoxy-D-gluconate + ATP => 2-Dehydro-3-deoxy-D-gluconate 6-phosphate + ADP + H+ in the cytosol. 2-dehydro-3-deoxygluconokinase (EC 2.7.1.178, 2.7.1.45), encoded by SKM_RS04230 or SKM_RS14650.
- L-Ribulose 5-phosphate <=> L-Xylulose 5-phosphate in the cytosol. L-ribulose-5-phosphate 3-epimerase (EC 5.1.3.22, 5.-.-.-), encoded by 1157464.3.1098_38.peg.
- L-Ribulose 5-phosphate <=> D-xylulose 5-phosphate(2-) in the cytosol. L-ribulose-phosphate 4-epimerase (EC 5.1.3.4), encoded by SKM_RS09330 or SKM_RS10485.
- ATP + L-xylulose <=> ADP + H+ + L-Xylulose 1-phosphate in the cytosol. Rhamnulokinase (EC 2.7.1.5), encoded by SKM_RS04195.

Genes: SKM_RS10720, SKM_RS09335, SKM_RS04230, SKM_RS14650, SKM_RS10230, SKM_RS12495, SKM_RS12745, SKM_RS12490, 1157464.3.1098_38.peg, SKM_RS09330, SKM_RS10485, SKM_RS04195, SKM_RS10240

Subsystem: Pentose and glucuronate interconversions